pyruvate fermentation to acetate II in an organism or community that the file does not name
Subsystem of GCA_009680455.1 (dienerlab/2026_strain_course), a genome-scale metabolic model of an organism or community that the file does not name. It holds 4 reactions and 2 genes.

reaction | equation | compartment | EC | gene rule | PMID
rxn00154_c0: pyruvate:NAD+ 2-oxidoreductase (CoA-acetylating) | Pyruvate + NAD + CoA → CO2 + NADH + Acetyl-CoA | cytosol | 1.2.1.104 | - | -
rxn00173_c0: acetyl-CoA:phosphate acetyltransferase | Phosphate + Acetyl-CoA ⇌ CoA + Acetylphosphate | cytosol | 2.3.1.8 | WKRD01000005_1_207 | -
rxn00225_c0: ATP:acetate phosphotransferase | ATP + Acetate ⇌ ADP + Acetylphosphate | cytosol | 2.7.2.1 | WKRD01000005_1_206 | -
rxn00985_c0: ATP:propanoate phosphotransferase | ATP + Propionate ⇌ ADP + Propionyl phosphate | cytosol | 2.7.2.15, 2.7.2.1 | WKRD01000005_1_206 | -

Genes: WKRD01000005_1_207, WKRD01000005_1_206